# Nicotinate and nicotinamide metabolism - Pseudomonas oryzihabitans USDA-ARS-USMARC-56511
KEGG pathway por00760
Organism: Pseudomonas oryzihabitans USDA-ARS-USMARC-56511 (Prokaryotes > Bacteria > other Gammaproteobacteria > Pseudomonas)
The steps and any description are KEGG's general ones. This genome's genes are matched to them by orthology.
Class: Metabolism > Metabolism of cofactors and vitamins

## NAD biosynthesis, aspartate => quinolinate => NAD (module M00115, complete in this genome)
(1) L-Aspartate => Iminoaspartate. L-Aspartate + Oxygen <=> Iminoaspartate + Hydrogen peroxide (R00481, EC 1.4.3.16). Catalysed by L-aspartate oxidase: APT59_04435.
(2) Iminoaspartate => Quinolinate. Quinolinate + 2 H2O + Orthophosphate <=> Iminoaspartate + Glycerone phosphate (R04292, EC 2.5.1.72). Catalysed by quinolinate synthase: APT59_08420.
(3) Quinolinate => Nicotinate D-ribonucleotide. Nicotinate D-ribonucleotide + Diphosphate + CO2 <=> Quinolinate + 5-Phospho-alpha-D-ribose 1-diphosphate (R03348, EC 2.4.2.19). Catalysed by nicotinate-nucleotide pyrophosphorylase (carboxylating): APT59_17085.
(4) Nicotinate D-ribonucleotide <=> Deamino-NAD+. ATP + Nicotinate D-ribonucleotide <=> Diphosphate + Deamino-NAD+ (R03005, EC 2.7.7.18). Catalysed by nicotinate-nucleotide adenylyltransferase: APT59_05240.
(5) Deamino-NAD+ => NAD+. ATP + Deamino-NAD+ + Ammonia <=> AMP + Diphosphate + NAD+ (R00189, EC 6.3.1.5). Catalysed by NAD+ synthase: APT59_10345. Alternatively: ATP + Deamino-NAD+ + L-Glutamine + H2O <=> AMP + Diphosphate + NAD+ + L-Glutamate (R00257, EC 6.3.5.1). Catalysed by NAD+ synthase (glutamine-hydrolysing): APT59_17880.

## Further reactions
  Nicotinate => 6-Hydroxynicotinate. Nicotinate + H2O + 2 Ferricytochrome <=> 6-Hydroxynicotinate + 2 Ferrocytochrome + 2 H+ (R09473, EC 1.17.2.1). Catalysed by nicotinate dehydrogenase subunit A: APT59_07070; nicotinate dehydrogenase subunit B: APT59_07075.
  Succinate semialdehyde => Succinate. Succinate semialdehyde + NAD+ + H2O <=> Succinate + NADH + H+ (R00713, EC 1.2.1.16). Catalysed by succinate-semialdehyde dehydrogenase / glutarate-semialdehyde dehydrogenase: gabD (APT59_10615), gabD (APT59_11900), gabD (APT59_18150).
  Succinate semialdehyde => Succinate. Succinate semialdehyde + NADP+ + H2O <=> Succinate + NADPH + H+ (R00714, EC 1.2.1.16, 1.2.1.79). Catalysed by succinate-semialdehyde dehydrogenase / glutarate-semialdehyde dehydrogenase: gabD.
  Nicotinate D-ribonucleotide <=> Nicotinate. Nicotinate D-ribonucleotide + Diphosphate + ADP + Orthophosphate <=> Nicotinate + 5-Phospho-alpha-D-ribose 1-diphosphate + ATP + H2O + H+ (R01724, EC 6.3.4.21). Catalysed by nicotinate phosphoribosyltransferase: APT59_04215.
  Nicotinate D-ribonucleotide => Nicotinate D-ribonucleoside. Nicotinate D-ribonucleotide + H2O <=> Nicotinate D-ribonucleoside + Orthophosphate (R03346, EC 3.1.3.5). Catalysed by 5'/3'-nucleotidase: APT59_06260.
  Deamino-NAD+ => Nicotinate D-ribonucleotide. Deamino-NAD+ + H2O <=> AMP + Nicotinate D-ribonucleotide (R03004, EC 3.6.1.22, 3.6.1.9). Catalysed by NAD+ diphosphatase: APT59_10905; nucleoside triphosphate diphosphatase: APT59_13865.
  Nicotinamide => Nicotinate. Nicotinamide + H2O <=> Nicotinate + Ammonia (R01268, EC 3.5.1.19). Catalysed by nicotinamidase/pyrazinamidase: APT59_02995.
  NAD+ => Nicotinamide D-ribonucleotide. NAD+ + H2O <=> AMP + Nicotinamide D-ribonucleotide (R00103, EC 3.6.1.22, 3.6.1.9). Catalysed by NAD+ diphosphatase: APT59_10905; nucleoside triphosphate diphosphatase: APT59_13865.
  Nicotinamide D-ribonucleotide <=> NAD+. ATP + Nicotinamide D-ribonucleotide <=> Diphosphate + NAD+ (R00137, EC 2.7.7.18). Catalysed by nicotinate-nucleotide adenylyltransferase: APT59_05240.
  NAD+ => NADP+. ATP + NAD+ <=> ADP + NADP+ (R00104, EC 2.7.1.23). Catalysed by NAD+ kinase: ppnK (APT59_13695).
  NAD+ <=> NADP+. NADPH + NAD+ <=> NADP+ + NADH (R00112, EC 1.6.1.1). Catalysed by NAD(P) transhydrogenase: APT59_16545.
  NAD+ => Nicotinamide. NAD+ + Histone N6-acetyl-L-lysine + H2O <=> Nicotinamide + Histone-L-lysine + O-Acetyl-ADP-ribose + H+ (R10633, EC 2.3.1.286). Catalysed by NAD-dependent protein deacetylase/lipoamidase: APT59_04670, APT59_07045.
  NAD+ => Nicotinamide. NAD+ + Protein N6-acetyl-L-lysine + H2O <=> Nicotinamide + Protein lysine + O-Acetyl-ADP-ribose + H+ (R10634, EC 2.3.1.286). Catalysed by NAD-dependent protein deacetylase/lipoamidase: APT59_04670, APT59_07045.
  NAD+ <=> NADP+. NADPH + NAD+ + H+ <=> NADP+ + NADH + H+ (R13176, EC 7.1.1.1). Catalysed by proton-translocating NAD(P)+ transhydrogenase subunit alpha: APT59_18385, APT59_18390; proton-translocating NAD(P)+ transhydrogenase subunit beta: APT59_18395.
  Nicotinamide D-ribonucleotide => Nicotinate D-ribonucleotide. Nicotinamide D-ribonucleotide + H2O <=> Nicotinate D-ribonucleotide + Ammonia (R02322, EC 3.5.1.42). Catalysed by nicotinamide-nucleotide amidase: APT59_06325, APT59_10340.
  Nicotinamide D-ribonucleotide => Nicotinamide-beta-riboside. Nicotinamide D-ribonucleotide + H2O <=> Nicotinamide-beta-riboside + Orthophosphate (R02323, EC 3.1.3.5). Catalysed by 5'/3'-nucleotidase: APT59_06260.

## Compounds on the reference map, across all species
NAD+; NADP+; Pyruvate; Succinate; L-Aspartate; Glycerone phosphate; Fumarate; Nicotinamide; Propanoate; Succinate semialdehyde; Nicotinate; 4-Aminobutanoate; Nicotinamide D-ribonucleotide; Nicotine; Deamino-NAD+; 2,3-Dimethylmaleate; 6-Hydroxynicotinate; (S)-6-Hydroxynicotine; 2,5-Dihydroxypyridine; Nicotinate D-ribonucleotide; 6-Hydroxypseudooxynicotine; Maleic acid; Maleamate; Methylitaconate; 1-Methylnicotinamide; 2-Methyleneglutarate; (R)-6-Hydroxynicotine; 2,6-Dihydroxypyridine; Nicotinamide-beta-riboside; 2,3,6-Trihydroxypyridine; (2R,3S)-2,3-Dimethylmalate; Quinolinate; 6-Oxo-1,4,5,6-tetrahydronicotinate; Nicotinurate; Iminoaspartate; Nicotinate D-ribonucleoside; N1-Methyl-2-pyridone-5-carboxamide; N1-Methyl-4-pyridone-5-carboxamide; 1-Methylpyrrolinium; 2,6-Dihydroxynicotinate; 2,6-Dihydroxypseudooxynicotine; 4-Methylaminobutyrate; 2,6-Dihydroxy-N-methylmyosmine; Blue pigment; 2-Formylglutarate; (R)-Nicotine; (S)-2-(Hydroxymethyl)glutarate; N-Formylmaleamic acid; 4-Oxo-1-(3-pyridyl)-1-butanone; 3-Succinoylpyridine; 6-Hydroxy-3-succinoylpyridine; Pseudooxynicotine; 3,3'-Bipyridine-2,2',5,5',6,6'-hexol; 5-(N-Methyl-4,5-dihydro-1H-pyrrol-2-yl)pyridin-2-ol; N-Methylmyosmine

## Modules complete in this genome
  NAD biosynthesis, aspartate => quinolinate => NAD (M00115)

## Related pathways
  Citrate cycle (TCA cycle); Alanine, aspartate and glutamate metabolism; Tryptophan metabolism; Pyruvate metabolism; C5-Branched dibasic acid metabolism
